beta-Alanine Metabolism (SMP0431551)

Organism: Bacteroides timonensis AP1
Category: Metabolite Pathway / Metabolic
Propagated by homology from SMP0000915

Summary
Beta-Alanine metabolism starts as a product of aspartate metabolism. Aspartate is decarboxylated by aspartate 1-decarboxylase, releasing carbon dioxide and beta-alanine. Beta-Alanine is then metabolized through a pantothenate synthease resulting in pantothenic acid. Pantothenic acid then undergoes phosphorylation through an ATP-driven pantothenate kinase, resulting in D-4-phosphopantothenate. Pantothenate, vitamin B5, is a precursor for synthesis of 4'-phosphopantetheine moiety of coenzyme A and acyl carrier protein. Plants and microorganisms can synthesize pantothenate de novo, but animals must obtain it from diet. Enzymes of beta-alanine metabolism are targets for anti-microbial drugs.